One subsystem of AGORA2 Bacteroides clarus YIT 12056, a genome-scale metabolic model of Bacteroides clarus YIT 12056, version 2.01: 103 reactions and 11 genes.

reaction | equation | compartment | EC | gene rule | PMID
enoyl-[acyl-carrier-protein] reductase (NADH) (n-C10:0) | H+ + NADH + trans-Dec-2-enoyl-[acyl-carrier protein] → Decanoyl-ACP (n-C10:0ACP) + NAD+ | cytosol | 1.3.1.9 | g.3280.peg.1829 | -
3-oxoacyl-[acyl-carrier-protein] synthase (n-C12:0) | Decanoyl-ACP (n-C10:0ACP) + H+ + Malonyl-[acyl-carrier protein] → 3-Oxododecanoyl-[acyl-carrier protein] + acyl carrier protein + CO2 | cytosol | 2.3.1.41 | (g.3280.peg.2186 and g.3280.peg.1860) or g.3280.peg.3006 | -
3-oxoacyl-[acyl-carrier-protein] reductase (n-C12:0) | 3-Oxododecanoyl-[acyl-carrier protein] + H+ + NADPH ⇌ (R)-3-Hydroxydodecanoyl-[acyl-carrier protein] + NADP+ | cytosol | 1.1.1.100 | g.3280.peg.158 or g.3280.peg.1321 | -
Fatty-acyl-ACP synthase (n-C14:0ACP), reversed | acyl carrier protein + CO2 + H2O + Myristoyl-ACP (n-C14:0ACP) + 2 NADP+ → Dodecanoyl-ACP (n-C12:0ACP) + 3 H+ + Malonyl-[acyl-carrier protein] + 2 NADPH | cytosol | - | - | -
3-oxoacyl-[acyl-carrier-protein] synthase (n-C14:0) | Dodecanoyl-ACP (n-C12:0ACP) + H+ + Malonyl-[acyl-carrier protein] → 3-Oxotetradecanoyl-[acyl-carrier protein] + acyl carrier protein + CO2 | cytosol | 2.3.1.41 | (g.3280.peg.2186 and g.3280.peg.1860) or g.3280.peg.3006 | -
3-oxoacyl-[acyl-carrier-protein] reductase (n-C14:0) | 3-Oxotetradecanoyl-[acyl-carrier protein] + H+ + NADPH ⇌ (R)-3-Hydroxytetradecanoyl-[acyl-carrier protein] + NADP+ | cytosol | 1.1.1.100 | g.3280.peg.1321 or g.3280.peg.158 | -
3-oxoacyl-[acyl-carrier-protein] synthase (n-C10:0) | H+ + Malonyl-[acyl-carrier protein] + Octanoyl-ACP (n-C8:0ACP) → 3-Oxodecanoyl-[acyl-carrier protein] + acyl carrier protein + CO2 | cytosol | 2.3.1.41 | (g.3280.peg.1860 and g.3280.peg.2186) or g.3280.peg.3006 | -
3-oxoacyl-[acyl-carrier-protein] reductase (n-C10:0) | 3-Oxodecanoyl-[acyl-carrier protein] + H+ + NADPH ⇌ (R)-3-Hydroxydecanoyl-[acyl-carrier protein] + NADP+ | cytosol | 1.1.1.100 | g.3280.peg.158 or g.3280.peg.1321 | -
10-methyl-undecanoyl-ACPmalonyl-[acyl-carrier-protein] C-acyltransferase (decarboxylating) | 10-methyl-undecanoyl-ACP + H+ + Malonyl-[acyl-carrier protein] → 12-methyl-3-oxo-tridecanoyl-ACP + acyl carrier protein + CO2 | cytosol | 2.3.1.41 | g.3280.peg.1860 and g.3280.peg.2186 | -
12-methyl-3-oxo-tridecanoyl-ACPNADP+ oxidoreductase | 12-methyl-3-oxo-tridecanoyl-ACP + H+ + NADPH ⇌ 12-methyl-3-hydroxy-tridecanoyl-ACP + NADP+ | cytosol | 1.1.1.100 | g.3280.peg.158 or g.3280.peg.1321 | -
10-methyl-dodecanoyl-ACPmalonyl-[acyl-carrier-protein] C-acyltransferase (decarboxylating) | 10-methyl-dodecanoyl-ACP + H+ + Malonyl-[acyl-carrier protein] → 12-methyl-3-oxo-tetra-decanoyl-ACP + acyl carrier protein + CO2 | cytosol | 2.3.1.41 | g.3280.peg.2186 and g.3280.peg.1860 | -
12-methyl-3-oxo-tetra-decanoyl-ACPNADP+ oxidoreductase | 12-methyl-3-oxo-tetra-decanoyl-ACP + H+ + NADPH ⇌ 12-methyl-3-hydroxy-tetra-decanoyl-ACP + NADP+ | cytosol | 1.1.1.100 | g.3280.peg.1321 or g.3280.peg.158 | -
12-methyl-3-hydroxy-tetra-decanoyl-ACP hydro-lyase | 12-methyl-3-hydroxy-tetra-decanoyl-ACP → 12-methyl-trans-tetra-dec-2-enoyl-ACP + H2O | cytosol | 4.2.1.59 | - | -
12-methyl-trans-tetra-dec-2-enoyl-ACPNAD+ oxidoreductase (A-specific) | 12-methyl-trans-tetra-dec-2-enoyl-ACP + H+ + NADH → 12-methyl-tetra-decanoyl-ACP + NAD+ | cytosol | 1.3.1.9 | g.3280.peg.1829 | -
12-methyl-tetra-decanoyl-ACPmalonyl-[acyl-carrier-protein] C-acyltransferase (decarboxylating) | 12-methyl-tetra-decanoyl-ACP + H+ + Malonyl-[acyl-carrier protein] → 14-methyl-3-oxo-hexa-decanoyl-ACP + acyl carrier protein + CO2 | cytosol | 2.3.1.41 | g.3280.peg.2186 and g.3280.peg.1860 | -
14-methyl-3-oxo-hexa-decanoyl-ACPNADP+ oxidoreductase | 14-methyl-3-oxo-hexa-decanoyl-ACP + H+ + NADPH ⇌ 14-methyl-3-hydroxy-hexa-decanoyl-ACP + NADP+ | cytosol | 1.1.1.100 | g.3280.peg.158 or g.3280.peg.1321 | -
14-methyl-3-hydroxy-hexa-decanoyl-ACP hydro-lyase | 14-methyl-3-hydroxy-hexa-decanoyl-ACP → 14-methyl-trans-hexa-dec-2-enoyl-ACP + H2O | cytosol | 4.2.1.59 | - | -
14-methyl-trans-hexa-dec-2-enoyl-ACPNAD+ oxidoreductase (A-specific) | 14-methyl-trans-hexa-dec-2-enoyl-ACP + H+ + NADH → 14-methyl-hexa-decanoyl-ACP + NAD+ | cytosol | 1.3.1.9 | g.3280.peg.1829 | -
11-methyl-dodecanoyl-ACPmalonyl-[acyl-carrier-protein] C-acyltransferase (decarboxylating) | 11-methyl-dodecanoyl-ACP + H+ + Malonyl-[acyl-carrier protein] → 13-methyl-3-oxo-tetra-decanoyl-ACP + acyl carrier protein + CO2 | cytosol | 2.3.1.41 | g.3280.peg.1860 and g.3280.peg.2186 | -
13-methyl-3-oxo-tetra-decanoyl-ACPNADP+ oxidoreductase | 13-methyl-3-oxo-tetra-decanoyl-ACP + H+ + NADPH ⇌ 13-methyl-3-hydroxy-tetra-decanoyl-ACP + NADP+ | cytosol | 1.1.1.100 | g.3280.peg.1321 or g.3280.peg.158 | -
13-methyl-3-hydroxy-tetra-decanoyl-ACP hydro-lyase | 13-methyl-3-hydroxy-tetra-decanoyl-ACP → 13-methyl-trans-tetra-dec-2-enoyl-ACP + H2O | cytosol | 4.2.1.59 | - | -
13-methyl-trans-tetra-dec-2-enoyl-ACPNAD+ oxidoreductase (A-specific) | 13-methyl-trans-tetra-dec-2-enoyl-ACP + H+ + NADH → 13-methyl-tetra-decanoyl-ACP + NAD+ | cytosol | 1.3.1.9 | g.3280.peg.1829 | -
13-methyl-tetra-decanoyl-ACPmalonyl-[acyl-carrier-protein] C-acyltransferase (decarboxylating) | 13-methyl-tetra-decanoyl-ACP + H+ + Malonyl-[acyl-carrier protein] → 15-methyl-3-oxo-hexa-decanoyl-ACP + acyl carrier protein + CO2 | cytosol | 2.3.1.41 | g.3280.peg.1860 and g.3280.peg.2186 | -
15-methyl-3-oxo-hexa-decanoyl-ACPNADP+ oxidoreductase | 15-methyl-3-oxo-hexa-decanoyl-ACP + H+ + NADPH ⇌ 15-methyl-3-hydroxy-hexa-decanoyl-ACP + NADP+ | cytosol | 1.1.1.100 | g.3280.peg.158 or g.3280.peg.1321 | -
15-methyl-3-hydroxy-hexa-decanoyl-ACP hydro-lyase | 15-methyl-3-hydroxy-hexa-decanoyl-ACP → 15-methyl-trans-hexa-dec-2-enoyl-ACP + H2O | cytosol | 4.2.1.59 | - | -
15-methyl-trans-hexa-dec-2-enoyl-ACPNAD+ oxidoreductase (A-specific) | 15-methyl-trans-hexa-dec-2-enoyl-ACP + H+ + NADH → 15-methyl-hexa-decanoyl-ACP + NAD+ | cytosol | 1.3.1.9 | g.3280.peg.1829 | -
12-methyl-tridecanoyl-ACPmalonyl-[acyl-carrier-protein] C-acyltransferase (decarboxylating) | 12-methyl-tridecanoyl-ACP + H+ + Malonyl-[acyl-carrier protein] → 14-methyl-3-oxo-pentadecanoyl-ACP + acyl carrier protein + CO2 | cytosol | 2.3.1.41 | g.3280.peg.2186 and g.3280.peg.1860 | -
14-methyl-3-oxo-pentadecanoyl-ACPNADP+ oxidoreductase | 14-methyl-3-oxo-pentadecanoyl-ACP + H+ + NADPH ⇌ 14-methyl-3-hydroxy-pentadecanoyl-ACP + NADP+ | cytosol | 1.1.1.100 | g.3280.peg.1321 or g.3280.peg.158 | -
3-oxoacyl-[acyl-carrier-protein] synthase (n-C16:0) | H+ + Malonyl-[acyl-carrier protein] + Myristoyl-ACP (n-C14:0ACP) → 3-Oxohexadecanoyl-[acyl-carrier protein] + acyl carrier protein + CO2 | cytosol | 2.3.1.41 | (g.3280.peg.1860 and g.3280.peg.2186) or g.3280.peg.3006 | -
3-oxoacyl-[acyl-carrier-protein] reductase (n-C16:0) | 3-Oxohexadecanoyl-[acyl-carrier protein] + H+ + NADPH ⇌ R-3-hydroxypalmitoyl-[acyl-carrier protein] + NADP+ | cytosol | 1.1.1.100 | g.3280.peg.158 or g.3280.peg.1321 | -
3-oxoacyl-[acyl-carrier-protein] synthase (n-C18:0) | H+ + Malonyl-[acyl-carrier protein] + Palmitoyl-ACP (n-C16:0ACP) → 3-Oxooctadecanoyl-[acyl-carrier protein] + acyl carrier protein + CO2 | cytosol | 2.3.1.41 | g.3280.peg.2186 and g.3280.peg.1860 | -
3-oxoacyl-[acyl-carrier-protein] reductase (n-C18:0) | 3-Oxooctadecanoyl-[acyl-carrier protein] + H+ + NADPH ⇌ (R)-3-Hydroxyoctadecanoyl-[acyl-carrier protein] + NADP+ | cytosol | 1.1.1.100 | g.3280.peg.1321 or g.3280.peg.158 | -
2-methylpropionyl-ACPmalonyl-[acyl-carrier-protein] C-acyltransferase (decarboxylating) | 2-methylpropionyl-ACP,isobutyryl-ACP + H+ + Malonyl-[acyl-carrier protein] → 4-methyl-3-oxo-pentanoyl-ACP + acyl carrier protein + CO2 | cytosol | 2.3.1.41 | g.3280.peg.1860 and g.3280.peg.2186 | -
4-methyl-3-oxo-pentanoyl-ACPNADP+ oxidoreductase | 4-methyl-3-oxo-pentanoyl-ACP + H+ + NADPH ⇌ 4-methyl-3-hydroxy-pentanoyl-ACP + NADP+ | cytosol | 1.1.1.100 | g.3280.peg.158 or g.3280.peg.1321 | -
3-methylbutanoyl-ACPmalonyl-[acyl-carrier-protein] C-acyltransferase (decarboxylating) | 3-methylbutanoyl-ACP,isovaleryl-ACP + H+ + Malonyl-[acyl-carrier protein] → 5-methyl-3-oxo-hexanoyl-ACP + acyl carrier protein + CO2 | cytosol | 2.3.1.41 | g.3280.peg.1860 and g.3280.peg.2186 | -
5-methyl-3-oxo-hexanoyl-ACPNADP+ oxidoreductase | 5-methyl-3-oxo-hexanoyl-ACP + H+ + NADPH ⇌ 5-methyl-3-hydroxy-hexanoyl-ACP + NADP+ | cytosol | 1.1.1.100 | g.3280.peg.1321 or g.3280.peg.158 | -
5-methyl-3-hydroxy-hexanoyl-ACP hydro-lyase | 5-methyl-3-hydroxy-hexanoyl-ACP → 5-methyl-trans-hex-2-enoyl-ACP + H2O | cytosol | 4.2.1.59 | - | -
5-methyl-trans-hex-2-enoyl-ACPNAD+ oxidoreductase (A-specific) | 5-methyl-trans-hex-2-enoyl-ACP + H+ + NADH → 5-methyl-hexanoyl-ACP + NAD+ | cytosol | 1.3.1.9 | g.3280.peg.1829 | -
5-methyl-hexanoyl-ACPmalonyl-[acyl-carrier-protein] C-acyltransferase (decarboxylating) | 5-methyl-hexanoyl-ACP + H+ + Malonyl-[acyl-carrier protein] → 7-methyl-3-oxo-octanoyl-ACP + acyl carrier protein + CO2 | cytosol | 2.3.1.41 | g.3280.peg.1860 and g.3280.peg.2186 | -
7-methyl-3-oxo-octanoyl-ACPNADP+ oxidoreductase | 7-methyl-3-oxo-octanoyl-ACP + H+ + NADPH ⇌ 7-methyl-3-hydroxy-octanoyl-ACP + NADP+ | cytosol | 1.1.1.100 | g.3280.peg.1321 or g.3280.peg.158 | -
7-methyl-3-hydroxy-octanoyl-ACP hydro-lyase | 7-methyl-3-hydroxy-octanoyl-ACP → 7-methyl-trans-oct-2-enoyl-ACP + H2O | cytosol | 4.2.1.59 | - | -
7-methyl-trans-oct-2-enoyl-ACPNAD+ oxidoreductase (A-specific) | 7-methyl-trans-oct-2-enoyl-ACP + H+ + NADH → 7-methyl-octanoyl-ACP + NAD+ | cytosol | 1.3.1.9 | g.3280.peg.1829 | -
7-methyl-octanoyl-ACPmalonyl-[acyl-carrier-protein] C-acyltransferase (decarboxylating) | 7-methyl-octanoyl-ACP + H+ + Malonyl-[acyl-carrier protein] → 9-methyl-3-oxo-decanoyl-ACP + acyl carrier protein + CO2 | cytosol | 2.3.1.41 | g.3280.peg.1860 and g.3280.peg.2186 | -
9-methyl-3-oxo-decanoyl-ACPNADP+ oxidoreductase | 9-methyl-3-oxo-decanoyl-ACP + H+ + NADPH ⇌ 9-methyl-3-hydroxy-decanoyl-ACP + NADP+ | cytosol | 1.1.1.100 | g.3280.peg.1321 or g.3280.peg.158 | -
9-methyl-3-hydroxy-decanoyl-ACP hydro-lyase | 9-methyl-3-hydroxy-decanoyl-ACP → 9-methyl-trans-dec-2-enoyl-ACP + H2O | cytosol | 4.2.1.59 | - | -
9-methyl-trans-dec-2-enoyl-ACPNAD+ oxidoreductase (A-specific) | 9-methyl-trans-dec-2-enoyl-ACP + H+ + NADH → 9-methyl-decanoyl-ACP + NAD+ | cytosol | 1.3.1.9 | g.3280.peg.1829 | -
9-methyl-decanoyl-ACPmalonyl-[acyl-carrier-protein] C-acyltransferase (decarboxylating) | 9-methyl-decanoyl-ACP + H+ + Malonyl-[acyl-carrier protein] → 11-methyl-3-oxo-dodecanoyl-ACP + acyl carrier protein + CO2 | cytosol | 2.3.1.41 | g.3280.peg.1860 and g.3280.peg.2186 | -
11-methyl-3-oxo-dodecanoyl-ACPNADP+ oxidoreductase | 11-methyl-3-oxo-dodecanoyl-ACP + H+ + NADPH ⇌ 11-methyl-3-hydroxy-dodecanoyl-ACP + NADP+ | cytosol | 1.1.1.100 | g.3280.peg.158 or g.3280.peg.1321 | -
11-methyl-3-hydroxy-dodecanoyl-ACP hydro-lyase | 11-methyl-3-hydroxy-dodecanoyl-ACP → 11-methyl-trans-dodec-2-enoyl-ACP + H2O | cytosol | 4.2.1.59 | - | -
11-methyl-trans-dodec-2-enoyl-ACPNAD+ oxidoreductase (A-specific) | 11-methyl-trans-dodec-2-enoyl-ACP + H+ + NADH → 11-methyl-dodecanoyl-ACP + NAD+ | cytosol | 1.3.1.9 | g.3280.peg.1829 | -
4-methyl-3-oxo-hexanoyl-ACPmalonyl-[acyl-carrier-protein] C-acyltransferase (decarboxylating) | 2-methylbutanoyl-ACP,2-methylbutyryl-ACP + H+ + Malonyl-[acyl-carrier protein] → 4-methyl-3-oxo-hexanoyl-ACP + acyl carrier protein + CO2 | cytosol | 2.3.1.41 | g.3280.peg.2186 and g.3280.peg.1860 | -
4-methyl-3-oxo-hexanoyl-ACPNADP+ oxidoreductase | 4-methyl-3-oxo-hexanoyl-ACP + H+ + NADPH ⇌ 4-methyl-3-hydroxy-hexanoyl-ACP + NADP+ | cytosol | 1.1.1.100 | g.3280.peg.158 or g.3280.peg.1321 | -
4-methyl-3-hydroxy-hexanoyl-ACP hydro-lyase | 4-methyl-3-hydroxy-hexanoyl-ACP → 4-methyl-trans-hex-2-enoyl-ACP + H2O | cytosol | 4.2.1.59 | - | -
4-methyl-trans-hex-2-enoyl-ACPNAD+ oxidoreductase (A-specific) | 4-methyl-trans-hex-2-enoyl-ACP + H+ + NADH → 4-methyl-hexanoyl-ACP + NAD+ | cytosol | 1.3.1.9 | g.3280.peg.1829 | -
4-methyl-hexanoyl-ACPmalonyl-[acyl-carrier-protein] C-acyltransferase (decarboxylating) | 4-methyl-hexanoyl-ACP + H+ + Malonyl-[acyl-carrier protein] → 6-methyl-3-oxo-octanoyl-ACP + acyl carrier protein + CO2 | cytosol | 2.3.1.41 | g.3280.peg.1860 and g.3280.peg.2186 | -
6-methyl-3-oxo-octanoyl-ACPNADP+ oxidoreductase | 6-methyl-3-oxo-octanoyl-ACP + H+ + NADPH ⇌ 6-methyl-3-hydroxy-octanoyl-ACP + NADP+ | cytosol | 1.1.1.100 | g.3280.peg.1321 or g.3280.peg.158 | -
6-methyl-3-hydroxy-octanoyl-ACP hydro-lyase | 6-methyl-3-hydroxy-octanoyl-ACP → 6-methyl-trans-oct-2-enoyl-ACP + H2O | cytosol | 4.2.1.59 | - | -
6-methyl-trans-oct-2-enoyl-ACPNAD+ oxidoreductase (A-specific) | 6-methyl-trans-oct-2-enoyl-ACP + H+ + NADH → 6-methyl-octanoyl-ACP + NAD+ | cytosol | 1.3.1.9 | g.3280.peg.1829 | -
6-methyl-octanoyl-ACPmalonyl-[acyl-carrier-protein] C-acyltransferase (decarboxylating) | 6-methyl-octanoyl-ACP + H+ + Malonyl-[acyl-carrier protein] → 8-methyl-3-oxo-decanoyl-ACP + acyl carrier protein + CO2 | cytosol | 2.3.1.41 | g.3280.peg.1860 and g.3280.peg.2186 | -
8-methyl-3-oxo-decanoyl-ACPNADP+ oxidoreductase | 8-methyl-3-oxo-decanoyl-ACP + H+ + NADPH ⇌ 8-methyl-3-hydroxy-decanoyl-ACP + NADP+ | cytosol | 1.1.1.100 | g.3280.peg.158 or g.3280.peg.1321 | -
8-methyl-3-hydroxy-decanoyl-ACP hydro-lyase | 8-methyl-3-hydroxy-decanoyl-ACP → 8-methyl-trans-dec-2-enoyl-ACP + H2O | cytosol | 4.2.1.59 | - | -
8-methyl-trans-dec-2-enoyl-ACPNAD+ oxidoreductase (A-specific) | 8-methyl-trans-dec-2-enoyl-ACP + H+ + NADH → 8-methyl-decanoyl-ACP + NAD+ | cytosol | 1.3.1.9 | g.3280.peg.1829 | -
8-methyl-decanoyl-ACPmalonyl-[acyl-carrier-protein] C-acyltransferase (decarboxylating) | 8-methyl-decanoyl-ACP + H+ + Malonyl-[acyl-carrier protein] → 10-methyl-3-oxo-dodecanoyl-ACP + acyl carrier protein + CO2 | cytosol | 2.3.1.41 | g.3280.peg.2186 and g.3280.peg.1860 | -
10-methyl-3-oxo-dodecanoyl-ACPNADP+ oxidoreductase | 10-methyl-3-oxo-dodecanoyl-ACP + H+ + NADPH ⇌ 10-methyl-3-hydroxy-dodecanoyl-ACP + NADP+ | cytosol | 1.1.1.100 | g.3280.peg.158 or g.3280.peg.1321 | -
10-methyl-3-hydroxy-dodecanoyl-ACP hydro-lyase | 10-methyl-3-hydroxy-dodecanoyl-ACP → 10-methyl-trans-dodec-2-enoyl-ACP + H2O | cytosol | 4.2.1.59 | - | -
10-methyl-trans-dodec-2-enoyl-ACPNAD+ oxidoreductase (A-specific) | 10-methyl-trans-dodec-2-enoyl-ACP + H+ + NADH → 10-methyl-dodecanoyl-ACP + NAD+ | cytosol | 1.3.1.9 | g.3280.peg.1829 | -
4-methyl-pentanoyl-ACPmalonyl-[acyl-carrier-protein] C-acyltransferase (decarboxylating) | 4-methyl-pentanoyl-ACP + H+ + Malonyl-[acyl-carrier protein] → 6-methyl-3-oxo-heptanoyl-ACP + acyl carrier protein + CO2 | cytosol | 2.3.1.41 | g.3280.peg.2186 and g.3280.peg.1860 | -
6-methyl-3-oxo-heptanoyl-ACPNADP+ oxidoreductase | 6-methyl-3-oxo-heptanoyl-ACP + H+ + NADPH ⇌ 6-methyl-3-hydroxy-heptanoyl-ACP + NADP+ | cytosol | 1.1.1.100 | g.3280.peg.158 or g.3280.peg.1321 | -
3-oxoacyl-[acyl-carrier-protein] synthase (n-C6:0) | Butyryl-ACP (n-C4:0ACP) + H+ + Malonyl-[acyl-carrier protein] → 3-Oxohexanoyl-[acyl-carrier protein] + acyl carrier protein + CO2 | cytosol | 2.3.1.41 | (g.3280.peg.1860 and g.3280.peg.2186) or g.3280.peg.3006 | -
3-oxoacyl-[acyl-carrier-protein] reductase (n-C6:0) | 3-Oxohexanoyl-[acyl-carrier protein] + H+ + NADPH ⇌ (R)-3-Hydroxyhexanoyl-[acyl-carrier protein] + NADP+ | cytosol | 1.1.1.100 | g.3280.peg.1321 or g.3280.peg.158 | -
6-methyl-heptanoyl-ACPmalonyl-[acyl-carrier-protein] C-acyltransferase (decarboxylating) | 6-methyl-heptanoyl-ACP + H+ + Malonyl-[acyl-carrier protein] → 8-methyl-3-oxo-nonanoyl-ACP + acyl carrier protein + CO2 | cytosol | 2.3.1.41 | g.3280.peg.1860 and g.3280.peg.2186 | -
8-methyl-3-oxo-nonanoyl-ACPNADP+ oxidoreductase | 8-methyl-3-oxo-nonanoyl-ACP + H+ + NADPH ⇌ 8-methyl-3-hydroxy-nonanoyl-ACP + NADP+ | cytosol | 1.1.1.100 | g.3280.peg.158 or g.3280.peg.1321 | -
3-oxoacyl-[acyl-carrier-protein] synthase (n-C8:0) | H+ + Hexanoyl-ACP (n-C6:0ACP) + Malonyl-[acyl-carrier protein] → 3-Oxooctanoyl-[acyl-carrier protein] + acyl carrier protein + CO2 | cytosol | 2.3.1.41 | (g.3280.peg.1860 and g.3280.peg.2186) or g.3280.peg.3006 | -
3-oxoacyl-[acyl-carrier-protein] reductase (n-C8:0) | 3-Oxooctanoyl-[acyl-carrier protein] + H+ + NADPH ⇌ (R)-3-Hydroxyoctanoyl-[acyl-carrier protein] + NADP+ | cytosol | 1.1.1.100 | g.3280.peg.1321 or g.3280.peg.158 | -
8-methyl-nonanoyl-ACPmalonyl-[acyl-carrier-protein] C-acyltransferase (decarboxylating) | 8-methyl-nonanoyl-ACP + H+ + Malonyl-[acyl-carrier protein] → 10-methyl-3-oxo-undecanoyl-ACP + acyl carrier protein + CO2 | cytosol | 2.3.1.41 | g.3280.peg.1860 and g.3280.peg.2186 | -
10-methyl-3-oxo-undecanoyl-ACPNADP+ oxidoreductase | 10-methyl-3-oxo-undecanoyl-ACP + H+ + NADPH ⇌ 10-methyl-3-hydroxy-undecanoyl-ACP + NADP+ | cytosol | 1.1.1.100 | g.3280.peg.1321 or g.3280.peg.158 | -
beta-ketoacyl-ACP synthase | Acetyl-ACP + H+ + Malonyl-[acyl-carrier protein] → acyl carrier protein + Acetoacetyl-ACP + CO2 | cytosol | 2.3.1.41 | (g.3280.peg.2186 and g.3280.peg.1860) or g.3280.peg.3006 | -
3-oxoacyl-[acyl-carrier-protein] reductase (n-C4:0) | Acetoacetyl-ACP + H+ + NADPH ⇌ (3R)-3-Hydroxyacyl-[acyl-carrier protein] + NADP+ | cytosol | 1.1.1.100 | g.3280.peg.158 or g.3280.peg.1321 | -
10-methyl-trans-undec-2-enoyl-ACPNAD+ oxidoreductase (A-specific) | 10-methyl-trans-undec-2-enoyl-ACP + H+ + NADH → 10-methyl-undecanoyl-ACP + NAD+ | cytosol | 1.3.1.9 | g.3280.peg.1829 | -
enoyl-[acyl-carrier-protein] reductase (NADH) (n-C12:0) | H+ + NADH + trans-Dodec-2-enoyl-[acyl-carrier protein] → Dodecanoyl-ACP (n-C12:0ACP) + NAD+ | cytosol | 1.3.1.9 | g.3280.peg.1829 | -
enoyl-[acyl-carrier-protein] reductase (NADH) (n-C12:1) | H+ + NADH + trans-3-cis-5-dodecenoyl-[acyl-carrier protein] → cis-dodec-5-enoyl-[acyl-carrier protein] (n-C12:1) + NAD+ | cytosol | 1.3.1.9 | - | -
12-methyl-trans-tridec-2-enoyl-ACPNAD+ oxidoreductase (A-specific) | 12-methyl-trans-tridec-2-enoyl-ACP + H+ + NADH → 12-methyl-tridecanoyl-ACP + NAD+ | cytosol | 1.3.1.9 | g.3280.peg.1829 | -
enoyl-[acyl-carrier-protein] reductase (NADH) (n-C14:0) | H+ + NADH + trans-Tetradec-2-enoyl-[acyl-carrier protein] → Myristoyl-ACP (n-C14:0ACP) + NAD+ | cytosol | 1.3.1.9 | g.3280.peg.1829 | -
14-methyl-trans-pentadec-2-enoyl-ACPNAD+ oxidoreductase (A-specific) | 14-methyl-trans-pentadec-2-enoyl-ACP + H+ + NADH → 14-methyl-pentadecanoyl-ACP + NAD+ | cytosol | 1.3.1.9 | g.3280.peg.1829 | -
enoyl-[acyl-carrier-protein] reductase (NADH) (n-C16:0) | H+ + NADH + trans-Hexadec-2-enoyl-[acyl-carrier protein] → NAD+ + Palmitoyl-ACP (n-C16:0ACP) | cytosol | 1.3.1.9 | g.3280.peg.1829 | -
enoyl-[acyl-carrier-protein] reductase (NADH) (n-C18:0) | H+ + NADH + trans-octadec-2-enoyl-[acyl-carrier protein] → NAD+ + Octadecanoyl-ACP (n-C18:0ACP) | cytosol | 1.3.1.9 | g.3280.peg.1829 | -
enoyl-[acyl-carrier-protein] reductase (NADH) (n-C4:0) | But-2-enoyl-[acyl-carrier protein] + H+ + NADH → Butyryl-ACP (n-C4:0ACP) + NAD+ | cytosol | 1.3.1.9 | g.3280.peg.1829 | -
4-methyl-trans-pent-2-enoyl-ACPNAD+ oxidoreductase (A-specific) | 4-methyl-trans-pent-2-enoyl-ACP + H+ + NADH → 4-methyl-pentanoyl-ACP + NAD+ | cytosol | 1.3.1.9 | g.3280.peg.1829 | -
enoyl-[acyl-carrier-protein] reductase (NADH) (n-C6:0) | H+ + NADH + trans-Hex-2-enoyl-[acyl-carrier protein] → Hexanoyl-ACP (n-C6:0ACP) + NAD+ | cytosol | 1.3.1.9 | g.3280.peg.1829 | -
6-methyl-trans-hept-2-enoyl-ACPNAD+ oxidoreductase (A-specific) | 6-methyl-trans-hept-2-enoyl-ACP + H+ + NADH → 6-methyl-heptanoyl-ACP + NAD+ | cytosol | 1.3.1.9 | g.3280.peg.1829 | -
enoyl-[acyl-carrier-protein] reductase (NADH) (n-C8:0) | H+ + NADH + trans-Oct-2-enoyl-[acyl-carrier protein] → NAD+ + Octanoyl-ACP (n-C8:0ACP) | cytosol | 1.3.1.9 | g.3280.peg.1829 | -
8-methyl-trans-non-2-enoyl-ACPNAD+ oxidoreductase (A-specific) | 8-methyl-trans-non-2-enoyl-ACP + H+ + NADH → 8-methyl-nonanoyl-ACP + NAD+ | cytosol | 1.3.1.9 | g.3280.peg.1829 | -
fatty-acid--CoA ligase (tetradecanoate) | ATP + CoA + tetradecanoate (n-C14:0) ⇌ AMP + Diphosphate + Tetradecanoyl-CoA (n-C14:0CoA) | cytosol | - | g.3280.peg.2758 or g.3280.peg.2824 or g.3280.peg.2133 or g.3280.peg.747 or g.3280.peg.267 | -
C160 Fatty Acid Activation | ATP + CoA + Hexadecanoate (n-C16:0) → AMP + Palmitoyl-CoA (n-C16:0CoA) + Diphosphate | cytosol | 6.2.1.3 | g.3280.peg.267 or g.3280.peg.2758 or g.3280.peg.2824 or g.3280.peg.2133 or g.3280.peg.747 | -
Fatty-Acid- Coenzyme A Ligase (Hexadecenoate) | ATP + CoA + Hexadecenoate (n-C16:1) ⇌ AMP + Hexadecenoyl-CoA (n-C16:1CoA) + Diphosphate | cytosol | - | g.3280.peg.2758 or g.3280.peg.2133 or g.3280.peg.2824 or g.3280.peg.747 or g.3280.peg.267 | -
C180 Fatty Acid Activation | ATP + CoA + octadecanoate (n-C18:0) → AMP + Diphosphate + Stearoyl-CoA (n-C18:0CoA) | cytosol | 6.2.1.3 | g.3280.peg.2758 or g.3280.peg.2133 or g.3280.peg.2824 or g.3280.peg.747 or g.3280.peg.267 | -
C181 Fatty Acid Activation | ATP + CoA + octadecenoate (n-C18:1) → AMP + Octadecenoyl-CoA (n-C18:1CoA) + Diphosphate | cytosol | 6.2.1.3 | g.3280.peg.267 or g.3280.peg.747 or g.3280.peg.2133 or g.3280.peg.2824 or g.3280.peg.2758 | -
fatty-acid--CoA ligase (ANTEISO15) | ATP + CoA + Fatty acid (Anteiso-C15:0) ⇌ fa4coa,Anteiso-C15:0 CoA Anteisopentadecanoyl-CoA + AMP + Diphosphate | cytosol | 6.2.1.3 | g.3280.peg.267 or g.3280.peg.2133 or g.3280.peg.747 or g.3280.peg.2824 or g.3280.peg.2758 | -
fatty-acid--CoA ligase (ANTEISO17) | ATP + CoA + Fatty acid (Anteiso-C17:0) ⇌ fa12coa,Anteiso-C17:0 CoA Anteisoheptadecanoyl-CoA + AMP + Diphosphate | cytosol | 6.2.1.3 | g.3280.peg.267 or g.3280.peg.2758 or g.3280.peg.2824 or g.3280.peg.2133 or g.3280.peg.747 | -
fatty-acid--CoA ligase (ISO14) | ATP + CoA + Fatty acid (Iso-C14:0) ⇌ AMP + fa1coa,Iso-C14:0 CoA Isotetradecanoyl-CoA + Diphosphate | cytosol | 6.2.1.3 | g.3280.peg.267 or g.3280.peg.2758 or g.3280.peg.747 or g.3280.peg.2133 or g.3280.peg.2824 | -
fatty-acid--CoA ligase (ISO15) | ATP + CoA + Fatty acid (Iso-C15:0) ⇌ AMP + fa3coa,Iso-C15:0 CoA Isopentadecanoyl-CoA + Diphosphate | cytosol | 6.2.1.3 | g.3280.peg.747 or g.3280.peg.2133 or g.3280.peg.2824 or g.3280.peg.2758 or g.3280.peg.267 | -
fatty-acid--CoA ligase (ISO16) | ATP + CoA + Fatty acid (iso-C16:0) ⇌ AMP + fa6coa,Iso-C16:0 CoA Isohexadecanoyl-CoA + Diphosphate | cytosol | 6.2.1.3 | g.3280.peg.2133 or g.3280.peg.747 or g.3280.peg.2824 or g.3280.peg.2758 or g.3280.peg.267 | -
fatty-acid--CoA ligase (ISO17) | ATP + CoA + Fatty acid (Iso-C17:0) ⇌ AMP + fa11coa, Iso-C17:0 CoA Isoheptadecanoyl-CoA + Diphosphate | cytosol | 6.2.1.3 | g.3280.peg.2133 or g.3280.peg.747 or g.3280.peg.2824 or g.3280.peg.2758 or g.3280.peg.267 | -

Subsystem: Fatty acid synthesis